B2M06 (sirno/niche_expansion_data): Citric Acid Cycle
Organism: an organism or community that the file does not name
11 reactions and 12 genes.
The model file names no subsystems; reactions are grouped by the subsystem or pathway that their identifiers have in BiGG, VMH, KEGG or MetaCyc, so a group may be only a fragment of its pathway.

- CoA + S Succinyldihydrolipoamide => Succinyl-CoA + Dihydrolipoamide in the cytosol. Oxoglutarate dehydrogenase (dihydrolipoamide S-succinyltransferase) (EC 2.3.1.61), no gene assigned.
- ATP + CoA + Succinate <=> ADP + Phosphate + Succinyl-CoA in the cytosol. Succinyl-CoA synthetase (ADP-forming) (EC 6.2.1.5), encoded by SEED_fig_6666666_289159_peg_1087 or SEED_fig_6666666_289159_peg_3131 or (SEED_fig_6666666_289159_peg_1087 and SEED_fig_6666666_289159_peg_3131).
- Fumarate + H2O <=> L-Malate in the cytosol. Fumarase (EC 4.2.1.2), encoded by SEED_fig_6666666_289159_peg_3047.
- L-Malate + NAD+ <=> H+ + NADH + Oxaloacetate in the cytosol. Malate dehydrogenase (EC 1.1.1.37), encoded by SEED_fig_6666666_289159_peg_1211.
- Acetyl-CoA + H2O + Oxaloacetate => Citrate + CoA + H+ in the cytosol. Citrate synthase (EC 2.3.3.3), encoded by SEED_fig_6666666_289159_peg_1273.
- Citrate <=> Isocitrate in the cytosol. Aconitase (EC 4.2.1.3), encoded by SEED_fig_6666666_289159_peg_972 or SEED_fig_6666666_289159_peg_973.
- Cis-Aconitate + H2O <=> Isocitrate in the cytosol. Aconitase (half-reaction B, Isocitrate hydro-lyase) (EC 4.2.1.3), encoded by SEED_fig_6666666_289159_peg_973.
- Isocitrate + NADP+ <=> 2-Oxoglutarate + CO2 + NADPH in the cytosol. Isocitrate dehydrogenase (NADP) (EC 1.1.1.42), encoded by SEED_fig_6666666_289159_peg_2933.
- 2-Oxoglutarate + CoA + NAD+ => CO2 + NADH + Succinyl-CoA in the cytosol. 2-Oxogluterate dehydrogenase (EC 2.3.1.61), encoded by SEED_fig_6666666_289159_peg_1794 or (SEED_fig_6666666_289159_peg_1794 and SEED_fig_6666666_289159_peg_1795) or (SEED_fig_6666666_289159_peg_1794 and SEED_fig_6666666_289159_peg_526).
- 2-Oxoglutarate + H+ => CO2 + Succinic semialdehyde in the cytosol. 2 oxoglutarate decarboxylase (EC 4.1.1.71), encoded by SEED_fig_6666666_289159_peg_1794 or SEED_fig_6666666_289159_peg_3028.
- Citrate <=> Cis-Aconitate + H2O in the cytosol. Aconitase (half-reaction A, Citrate hydro-lyase) (EC 4.2.1.3), encoded by SEED_fig_6666666_289159_peg_973.

Genes: SEED_fig_6666666_289159_peg_972, SEED_fig_6666666_289159_peg_973, SEED_fig_6666666_289159_peg_1794, SEED_fig_6666666_289159_peg_1795, SEED_fig_6666666_289159_peg_526, SEED_fig_6666666_289159_peg_1273, SEED_fig_6666666_289159_peg_3047, SEED_fig_6666666_289159_peg_2933, SEED_fig_6666666_289159_peg_1211, SEED_fig_6666666_289159_peg_3028, SEED_fig_6666666_289159_peg_1087, SEED_fig_6666666_289159_peg_3131